Threonine and Lysine Metabolism in Solobacterium moorei DSM 22971
Subsystem of EMBL GEMs Solobacterium moorei DSM 22971, a genome-scale metabolic model of Solobacterium moorei DSM 22971. It holds 9 reactions and 8 genes.
The model file names no subsystems; reactions are grouped by the subsystem or pathway that their identifiers have in BiGG, VMH, KEGG or MetaCyc, so a group may be only a fragment of its pathway.

reaction | equation | compartment | EC | gene rule | PMID
Aspartate kinase | L-Aspartate + ATP <=> 4-Phospho-L-aspartate + ADP | cytosol | 2.7.2.4 | RGT18_RS01515 [WP_028078417_1] | -
Aspartate-semialdehyde dehydrogenase | L-Aspartate 4-semialdehyde + NADP+ + Phosphate <=> 4-Phospho-L-aspartate + H+ + NADPH | cytosol | 1.2.1.11 | RGT18_RS01520 [WP_028078416_1] | -
Diaminopimelate decarboxylase | Meso-2,6-Diaminoheptanedioate + H+ => CO2 + L-Lysine | cytosol | 4.1.1.20 | RGT18_RS00860 [WP_006526716_1] | -
Homoserine dehydrogenase (NADPH) | L-Homoserine + NADP+ <=> L-Aspartate 4-semialdehyde + H+ + NADPH | cytosol | 1.1.1.3 | WP_081659544.1 | -
Homoserine kinase | ATP + L-Homoserine => ADP + H+ + O-Phospho-L-homoserine | cytosol | 2.7.1.39 | thrB [WP_028078420_1] | -
Threonine synthase | H2O + O-Phospho-L-homoserine => Phosphate + L-Threonine | cytosol | 4.2.3.1 | thrC [WP_028078419_1] | -
Succinyl-diaminopimelate desuccinylase | H2O + N-Succinyl-LL-2,6-diaminoheptanedioate => LL-2,6-Diaminoheptanedioate + Succinate | cytosol | 3.5.1.18 | RGT18_RS01615 [WP_028077867_1] or WP_028078681.1 | -
Succinyldiaminopimelate transaminase | 2-Oxoglutarate + N-Succinyl-LL-2,6-diaminoheptanedioate <=> L-Glutamate + N-Succinyl-2-L-amino-6-oxoheptanedioate | cytosol | 2.6.1.17 | - | -
Tetrahydrodipicolinate succinylase | H2O + Succinyl-CoA + 2,3,4,5-Tetrahydrodipicolinate => CoA + N-Succinyl-2-L-amino-6-oxoheptanedioate | cytosol | 2.3.1.117 | - | -

Genes: RGT18_RS01520, RGT18_RS01515, RGT18_RS00860, WP_081659544.1, thrB, RGT18_RS01615, WP_028078681.1, thrC